One subsystem of AGORA2 Pseudomonas stutzeri TS44, a genome-scale metabolic model of Pseudomonas stutzeri TS44, version 2.01: 9 reactions and 18 genes.
Reactions are grouped by the subsystem they have in other AGORA2 strains.

- 2 ATP + L-glutamine + Water + Bicarbonate => 2 ADP + Carbamoyl phosphate + L-glutamate + 2 proton + hydrogenphosphate in the cytoplasm. Carbamoyl-Phosphate Synthase (Glutamine-Hydrolysing) (EC 6.3.5.5), encoded by 477228.3.2073_4.peg or 477228.3.2075_1.peg.
- L-aspartate + Carbamoyl phosphate => N-Carbamoyl-L-aspartate + proton + hydrogenphosphate in the cytoplasm. aspartate carbamoyltransferase (EC 2.1.3.2), encoded by 477228.3.204_5.peg.
- (S)-dihydroorotate + Water <=> N-Carbamoyl-L-aspartate + proton in the cytoplasm. Dihydroorotase (EC 3.5.2.3), encoded by 477228.3.205_6.peg or 477228.3.905_6.peg.
- ATP + L-glutamine + Water + UTP => ADP + CTP + L-glutamate + 2 proton + hydrogenphosphate in the cytoplasm. CTP Synthase (Glutamine) (EC 6.3.4.2), encoded by 477228.3.3386_19.peg.
- (S)-dihydroorotate + Ubiquinone-8 => Orotate + Ubiquinol-8 in the cytoplasm. dihydoorotic acid dehydrogenase (quinone8) (EC 1.3.5.2), encoded by 477228.3.2633_7.peg.
- Orotate + 5-Phospho-alpha-D-ribose 1-diphosphate => Orotidine 5-phosphate + Diphosphate in the cytoplasm. Orotidine-5-phosphate pyrophosphate phosphoribosyltransferase (EC 2.4.2.10), encoded by 477228.3.120_13.peg.
- proton + Orotidine 5-phosphate => Carbon dioxide + UMP in the cytoplasm. Orotidine-5-Phosphate Decarboxylase (EC 4.1.1.23), encoded by 477228.3.1246_14.peg.
- (S)-dihydroorotate + Menaquinone 8 => Menaquinol 8 + Orotate in the cytoplasm. dihydroorotic acid (menaquinone-8) (EC 1.3.5.2), encoded by 477228.3.2633_7.peg.
- alpha-D-Ribose 5-phosphate + uracil <=> Water + Pseudouridine 5-phosphate in the cytoplasm. yUMP synthetase (EC 4.2.1.70), encoded by (YO5_RS10365 and (YO5_RS12835 or YO5_RS06910)) or (YO5_RS04095 and YO5_RS05655 and YO5_RS08025 and YO5_RS17265 and YO5_RS05965 and YO5_RS16430).

Genes: 477228.3.204_5.peg, 477228.3.2073_4.peg, 477228.3.2075_1.peg, 477228.3.3386_19.peg, 477228.3.2633_7.peg, 477228.3.205_6.peg, 477228.3.905_6.peg, 477228.3.1246_14.peg, 477228.3.120_13.peg, YO5_RS10365, YO5_RS12835, YO5_RS06910, YO5_RS04095, YO5_RS05655, YO5_RS08025, YO5_RS17265, YO5_RS05965, YO5_RS16430

Subsystem: Pyrimidine synthesis